One subsystem of iHsaEC21 (MSBIDynamics/HMPV-Host-VBOF), a genome-scale metabolic model of an organism or community that the file does not name: 14 reactions.
The model file names no subsystems; reactions are grouped by the subsystem or pathway that their identifiers have in BiGG, VMH, KEGG or MetaCyc, so a group may be only a fragment of its pathway.

- CoA + a carboxylate <-> R total Coenzyme A in the CCO-CYTOSOL. R group coenzyme a ligase, no gene assigned.
- R total Coenzyme A <-> Palmitoyl-CoA (n-C16:0CoA) in the CCO-CYTOSOL. R group to palmitate conversion, no gene assigned.
- R total 2 coenzyme A <-> Palmitoyl-CoA (n-C16:0CoA) in the CCO-CYTOSOL. R group to palmitate conversion, no gene assigned.
- R total 3 Coenzyme A <-> Palmitoyl-CoA (n-C16:0CoA) in the CCO-CYTOSOL. R group to palmitate conversion, no gene assigned.
- CoA + a carboxylate <-> R total 2 coenzyme A in the CCO-CYTOSOL. R group coenzyme a ligase, no gene assigned.
- CoA + a carboxylate <-> R total 3 Coenzyme A in the CCO-CYTOSOL. R group coenzyme a ligase, no gene assigned.
- myristoyl-CoA -> 0.875 R group 1 Coenzyme A homo sapiens in the CCO-CYTOSOL. R group artificial flux, no gene assigned.
- R group 1 Coenzyme A homo sapiens -> R total Coenzyme A in the CCO-CYTOSOL. R total flux, no gene assigned.
- docosa-4,7,10,13,16-pentaenoyl coenzyme A [CCO-CYTOSOL] + 3 FADH2 [CCO-MIT-LUM] + 2 H+ [CCO-MIT-LUM] + 2 NADPH [CCO-MIT-LUM] -> 1.375 R group 2 Coenzyme A homo sapiens [CCO-CYTOSOL] + 2 NADP+ [CCO-MIT-LUM] + 3 FAD [CCO-MIT-LUM]. R group artificial flux, no gene assigned.
- vaccenyl coenzyme A [CCO-CYTOSOL] + FADH2 [CCO-MIT-LUM] -> 1.125 R group 3 Coenzyme A homo sapiens [CCO-CYTOSOL] + FAD [CCO-MIT-LUM]. R group artificial flux, no gene assigned.
- R group 3 Coenzyme A homo sapiens -> R total Coenzyme A in the CCO-CYTOSOL. R total flux, no gene assigned.
- R total Coenzyme A <-> Palmitoyl-CoA (n-C16:0CoA) in the CCO-MIT-LUM. R group to palmitate conversion, no gene assigned.
- R total 2 coenzyme A <-> Palmitoyl-CoA (n-C16:0CoA) in the CCO-MIT-LUM. R group to palmitate conversion, no gene assigned.
- R total 3 Coenzyme A <-> Palmitoyl-CoA (n-C16:0CoA) in the CCO-MIT-LUM. R group to palmitate conversion, no gene assigned.

Subsystem: R Group Synthesis